Path2Models BMID000000141998: Biosynthesis of siderophore group nonribosomal peptides
Organism: Drosophila melanogaster
3 reactions.
The model assigns no subsystems; reactions are grouped by the KEGG pathway of their KEGG reaction, so a group may be only a fragment of its pathway. Arrows are two-way because the pipeline did not curate directions.

- H(+) + NADH(2-) + 2,3-dihydroxybenzoate ⇌ 2,3-dihydroxy-2,3-dihydrobenzoate + NAD(+) in the intracellular. 2,3-dihydro-2,3-dihydroxybenzoate:NAD+ oxidoreductase (EC 1.3.1.28), no gene assigned.
- H2O + isochorismate(2-) ⇌ 2,3-dihydroxy-2,3-dihydrobenzoate + pyruvate in the intracellular. Isochorismate pyruvate-hydrolase (EC 3.3.2.1), no gene assigned.
- chorismate(2-) ⇌ isochorismate(2-) in the intracellular. chorismate hydroxymutase (EC 5.4.4.2, 5.4.99.6), no gene assigned.